Complex alcohol metabolism in Saccharomyces cerevisiae S288C
Subsystem of Model Exported from COBRA Toolbox (hongzhonglu/yeast_GEM_multi_omics_analysis), a genome-scale metabolic model of Saccharomyces cerevisiae S288C. It holds 11 reactions and 12 genes.

1. 3-methyl-2-oxobutanoate decarboxylase (r_0062)
   3-methyl-2-oxobutanoate + H+ → CO2 + isobutyraldehyde  (cytoplasm)
   Genes: PDC6 [YGR087C] or PDC1 [YLR044C] or PDC5 [YLR134W]

2. aldehyde dehydrogenase (isobutyl alcohol, NAD) (r_0182)
   H+ + isobutyraldehyde + NADH → isobutanol + NAD  (cytoplasm)
   Genes: ADH5 [YBR145W] or SFA1 [YDL168W] or ADH1 [YOL086C]

3. aldehyde dehydrogenase (isobutyl alcohol, NADP) (r_0184)
   H+ + isobutyraldehyde + NADPH → isobutanol + NADP(+)  (cytoplasm)
   Genes: ADH7 [YCR105W] or ADH6 [YMR318C]

4. 3-methyl-2-oxopentanoate decarboxylase (r_0064)
   (S)-3-methyl-2-oxopentanoate + H+ → 2-methylbutanal + CO2  (cytoplasm)
   Genes: THI3 [YDL080C] or PDC6 [YGR087C] or PDC1 [YLR044C] or PDC5 [YLR134W]

5. aldehyde dehydrogenase (2-methylbutanol, NAD) (r_0166)
   2-methylbutanal + H+ + NADH → 2-methylbutanol + NAD  (cytoplasm)
   Genes: ADH5 [YBR145W] or SFA1 [YDL168W] or ADH1 [YOL086C]

6. aldehyde dehydrogenase (2-methylbutanol, NADP) (r_0168)
   2-methylbutanal + H+ + NADPH → 2-methylbutanol + NADP(+)  (cytoplasm)
   Genes: ADH7 [YCR105W] or YPR1 [YDR368W] or ADH6 [YMR318C]

7. aldehyde dehydrogenase (2-methylbutanol, NAD) (r_0167)
   2-methylbutanal + H+ + NADH → 2-methylbutanol + NAD  (cytoplasm)
   Genes: ADH4 [YGL256W] or ADH3 [YMR083W]

8. aldehyde dehydrogenase (isoamyl alcohol, NAD) (r_0179)
   3-methylbutanal + H+ + NADH → isoamylol + NAD  (cytoplasm)
   Genes: ADH5 [YBR145W] or SFA1 [YDL168W] or ADH1 [YOL086C]
   Note: MetaNetX ID curated (PR #220)

9. aldehyde dehydrogenase (isoamyl alcohol, NAD) (r_0180)
   3-methylbutanal + H+ + NADH → isoamylol + NAD  (cytoplasm)
   Genes: ADH4 [YGL256W] or ADH3 [YMR083W]
   Note: MetaNetX ID curated (PR #220)

10. aldehyde dehydrogenase (isoamyl alcohol, NADP) (r_0181)
   3-methylbutanal + H+ + NADPH → isoamylol + NADP(+)  (cytoplasm)
   Genes: ADH7 [YCR105W] or ADH6 [YMR318C]
   Note: MetaNetX ID curated (PR #220)

11. aldehyde dehydrogenase (isobutyl alcohol, NAD) (r_0183)
   H+ + isobutyraldehyde + NADH → isobutanol + NAD  (cytoplasm)
   Genes: ADH4 [YGL256W] or ADH3 [YMR083W]